One subsystem of Path2Models BMID000000140431, a genome-scale metabolic model of Hydrogenobaculum sp. SN: 17 reactions and 10 genes.
The model assigns no subsystems; reactions are grouped by the KEGG pathway of their KEGG reaction, so a group may be only a fragment of its pathway. Arrows are two-way because the pipeline did not curate directions.

- H(+) + (6R)-5,10-methylenetetrahydrofolate + dUMP + NADPH <=> dTMP + NADP(+) + (6S)-5,6,7,8-tetrahydrofolate in the intracellular. 5,10-methylenetetrahydrofolate,NADPH:dUMP C-methyltransferase (EC 2.1.1.148), encoded by HydSN_0507.
- H(+) + (6R)-5,10-methylenetetrahydrofolate + NADPH <=> 5-methyltetrahydrofolate(2-) + NADP(+) in the intracellular. 5-methyltetrahydrofolate:NADP+ oxidoreductase (EC 1.5.1.20, 1.7.99.5), encoded by HydSN_1554.
- H(+) + NADH(2-) + (6R)-5,10-methylenetetrahydrofolate <=> 5-methyltetrahydrofolate(2-) + NAD(+) in the intracellular. 5-methyltetrahydrofolate:NAD+ oxidoreductase (EC 1.5.1.20), encoded by HydSN_1554.
- L-methionine zwitterion + (6S)-5,6,7,8-tetrahydrofolate <=> homocysteine zwitterion + 5-methyltetrahydrofolate(2-) in the intracellular. 5-Methyltetrahydrofolate:L-homocysteine S-methyltransferase (EC 2.1.1.13, 2.1.1.14), encoded by HydSN_1515.
- 2 H(+) + 2 reduced ferredoxin + (6R)-5,10-methylenetetrahydrofolate <=> 2 oxidized ferredoxin + 5-methyltetrahydrofolate(2-) in the intracellular. 5-methyltetrahydrofolate:ferredoxin oxidoreductase (EC 1.5.7.1), encoded by HydSN_1554.
- (6R)-5,10-methylenetetrahydrofolate + NAD(+) <=> NADH(2-) + (6R)-5,10-methenyltetrahydrofolate in the intracellular. 5,10-methylenetetrahydrofolate:NAD+ oxidoreductase (EC 1.5.1.15, 1.5.1.5), encoded by HydSN_0912.
- H2O + N(1)-(5-phospho-D-ribosyl)glycinamide(1-) + (6R)-5,10-methenyltetrahydrofolate <=> 2 H(+) + N(2)-formyl-N(1)-(5-phospho-D-ribosyl)glycinamide(2-) + (6S)-5,6,7,8-tetrahydrofolate in the intracellular. R04326 (EC 2.1.2.2), encoded by HydSN_0100 or HydSN_1279.
- H(+) + N(2)-formyl-N(1)-(5-phospho-D-ribosyl)glycinamide(2-) + (6S)-5,6,7,8-tetrahydrofolate <=> 10-formyltetrahydrofolate(2-) + N(1)-(5-phospho-D-ribosyl)glycinamide(1-) in the intracellular. 10-Formyltetrahydrofolate:5'-phosphoribosylglycinamide formyltransferase (EC 2.1.2.2), encoded by HydSN_0100 or HydSN_1279 or HydSN_0094.
- 10-formyltetrahydrofolate(2-) + 5-amino-1-(5-phospho-D-ribosyl)imidazole-4-carboxamide(2-) <=> 5-formamido-1-(5-phospho-D-ribosyl)imidazole-4-carboxamide(2-) + (6S)-5,6,7,8-tetrahydrofolate in the intracellular. 10-Formyltetrahydrofolate:5'-phosphoribosyl-5-amino-4-imidazolecarboxamide formyltransferase (EC 2.1.2.3), encoded by HydSN_0094 or HydSN_0100 or HydSN_1279.
- (6R)-5,10-methylenetetrahydrofolate + H2O + glycine <=> L-serine + (6S)-5,6,7,8-tetrahydrofolate in the intracellular. 5,10-Methylenetetrahydrofolate:glycine hydroxymethyltransferase (EC 2.1.2.1), encoded by HydSN_0498.
- (6S)-5,6,7,8-tetrahydrofolate + N-formylmethionyl-tRNA(fMet) <=> 10-formyltetrahydrofolate(2-) + Met-tRNA(Met) in the intracellular. 10-Formyltetrahydrofolate:L-methionyl-tRNA N-formyltransferase (EC 2.1.2.9), encoded by HydSN_1518.
- H2O + (6R)-5,10-methenyltetrahydrofolate <=> H(+) + 10-formyltetrahydrofolate(2-) in the intracellular. 5,10-Methenyltetrahydrofolate 5-hydrolase (decyclizing) (EC 3.5.4.9, 6.3.4.3), encoded by HydSN_0912.
- ATP + formate + (6S)-5,6,7,8-tetrahydrofolate <=> 10-formyltetrahydrofolate(2-) + ADP + phosphate in the intracellular. Formate:tetrahydrofolate ligase (ADP-forming) (EC 3.5.4.9, 6.3.4.3), encoded by HydSN_0094 or HydSN_0100 or HydSN_1279.
- D-alanine zwitterion + (6R)-5,10-methylenetetrahydrofolate + H2O <=> 2-methylserine zwitterion + (6S)-5,6,7,8-tetrahydrofolate in the intracellular. 5,10-Methylenetetrahydrofolate:D-alanine 2-hydroxymethyltransferase (EC 2.1.2.7), encoded by HydSN_0498.
- NH4(+) + dihydrolipoylprotein + (6R)-5,10-methylenetetrahydrofolate <=> (6S)-5,6,7,8-tetrahydrofolate + S(8)-aminomethyldihydrolipoylprotein in the intracellular. S-aminomethyldihydrolipoylprotein:(6S)-tetrahydrofolate aminomethyltransferase (ammonia-forming) (EC 2.1.2.10), encoded by HydSN_0498.
- (6R)-5,10-methylenetetrahydrofolate + NADP(+) <=> (6R)-5,10-methenyltetrahydrofolate + NADPH in the intracellular. 5,10-methylenetetrahydrofolate:NADP+ oxidoreductase (EC 1.5.1.5), encoded by HydSN_0912.
- H(+) + ATP + 5-Formyltetrahydrofolate <=> H(+) + (6R)-5,10-methenyltetrahydrofolate + ADP + phosphate in the intracellular. 5-Formyltetrahydrofolate cyclo-ligase (ADP-forming) (EC 6.3.3.2), encoded by HydSN_0893.

Subsystem: One carbon pool by folate